Caccovivens_sp944383685_corn_gapFilled_adapted (ParkinsonLab/Chicken_microbiome): formaldehyde assimilation I (serine pathway)
Organism: an organism or community that the file does not name
3 reactions and 2 genes.

1. 2-phospho-D-glycerate hydro-lyase (phosphoenolpyruvate-forming) (rxn00459_c0), EC 4.2.1.11
   2-Phospho-D-glycerate ⇌ H2O + Phosphoenolpyruvate  (cytosol)
   Genes: k141_53_2047_3309

2. 2-Phospho-D-glycerate 2,3-phosphomutase (rxn01106_c0), EC 5.4.2.12
   2-Phospho-D-glycerate ⇌ 3-Phosphoglycerate  (cytosol)
   Genes: k141_166_17231_18607

3. 3-Phospho-D-erythronate hydro-lyase (rxn02936_c0), EC 4.2.1.11
   3-Phospho-D-erythronate ⇌ H2O + Phosphoenol-4-deoxy-3-tetrulosonate  (cytosol)
   Genes: k141_53_2047_3309

Genes: k141_53_2047_3309, k141_166_17231_18607